Pathway: Glutathione metabolism - Escherichia coli UM146
KEGG pathway elu00480
Organism: Escherichia coli UM146 (Prokaryotes > Bacteria > Enterobacteria > Escherichia)
Derived from the reference map by orthology, which does not show that the pathway is active here.
Class: Metabolism > Metabolism of other amino acids

Glutathione biosynthesis, glutamate => glutathione (module M00118, complete in this genome):
1) L-Glutamate => gamma-L-Glutamyl-L-cysteine. ATP + L-Glutamate + L-Cysteine <=> ADP + Orthophosphate + gamma-L-Glutamyl-L-cysteine (R00894, EC 6.3.2.2). Catalysed by glutamate---cysteine ligase: UM146_03135; glutamate---cysteine ligase / carboxylate-amine ligase: UM146_14610.
2) gamma-L-Glutamyl-L-cysteine => Glutathione. ATP + gamma-L-Glutamyl-L-cysteine + Glycine <=> ADP + Orthophosphate + Glutathione (R00497, EC 6.3.2.3). Catalysed by glutathione synthase: UM146_01780.

Further reactions:
- 5-Oxoproline => L-Glutamate. ATP + 5-Oxoproline + 2 H2O <=> ADP + Orthophosphate + L-Glutamate (R00251, EC 3.5.2.9). Catalysed by 5-oxoprolinase (ATP-hydrolysing) subunit A: UM146_14040; 5-oxoprolinase (ATP-hydrolysing) subunit B: UM146_14050; 5-oxoprolinase (ATP-hydrolysing) subunit C: UM146_14045.
- NADPH + Glutathione disulfide => NADP+ + Glutathione. 2 Glutathione + NADP+ <=> Glutathione disulfide + NADPH + H+ (R00115, EC 1.8.1.7). Catalysed by glutathione reductase (NADPH): UM146_17635.
- Glutathione => Glutathione disulfide. Hydrogen peroxide + 2 Glutathione <=> Glutathione disulfide + 2 H2O (R00274, EC 1.11.1.9). Catalysed by glutathione peroxidase: btuE (UM146_08600).
- Glutathione => Cys-Gly + L-Glutamate. Glutathione + H2O <=> Cys-Gly + L-Glutamate (R00494, EC 3.4.19.13). Catalysed by gamma-glutamyltranspeptidase / glutathione hydrolase: ggt (UM146_17325).
- Cys-Gly => Glycine + L-Cysteine. Cys-Gly + H2O <=> L-Cysteine + Glycine (R00899, EC 3.4.11.1, 3.4.11.2, 3.4.11.23, 3.4.13.-). Catalysed by leucyl aminopeptidase: UM146_21560; aminopeptidase N: pepN (UM146_12885); dipeptidase D: UM146_16030; PepB aminopeptidase: UM146_04085.
- Glutathione + L-Amino acid => (5-L-Glutamyl)-L-amino acid + Cys-Gly. Glutathione + L-Amino acid <=> Cys-Gly + (5-L-Glutamyl)-L-amino acid (R01262, EC 2.3.2.2). Catalysed by gamma-glutamyltranspeptidase / glutathione hydrolase: ggt.
- Spermidine + Glutathione => Glutathionylspermidine. ATP + Glutathione + Spermidine <=> ADP + Orthophosphate + Glutathionylspermidine (R01917, EC 6.3.1.8). Catalysed by glutathionylspermidine amidase/synthetase: UM146_01415.
- Glutathionylspermidine => Spermidine + Glutathione. Glutathionylspermidine + H2O <=> Glutathione + Spermidine (R01918, EC 3.5.1.78). Catalysed by glutathionylspermidine amidase/synthetase: UM146_01415.
- RX + Glutathione => R-S-Glutathione. RX + Glutathione <=> Halide + R-S-Glutathione (R03522, EC 2.5.1.18). Catalysed by glutathione S-transferase: UM146_08975, UM146_13460, UM146_05305.
- R-S-Glutathione => R-S-Cysteinylglycine + L-Glutamate. R-S-Glutathione + H2O <=> R-S-Cysteinylglycine + L-Glutamate (R03916, EC 2.3.2.2). Catalysed by gamma-glutamyltranspeptidase / glutathione hydrolase: ggt.
- R-S-Cysteinylglycine => S-Substituted L-cysteine + Glycine. R-S-Cysteinylglycine + H2O <=> S-Substituted L-cysteine + Glycine (R04951, EC 3.4.11.1, 3.4.11.2, 3.4.11.23, 3.4.13.-). Catalysed by leucyl aminopeptidase: UM146_21560; aminopeptidase N: pepN; dipeptidase D: UM146_16030; PepB aminopeptidase: UM146_04085.
- Glutathione <=> Cys-Gly + 5-Oxoproline (R11861, EC 4.3.2.7). Catalysed by glutathione-specific gamma-glutamylcyclotransferase: UM146_10965.
- NADP+ => NADPH. Isocitrate + NADP+ <=> 2-Oxoglutarate + CO2 + NADPH + H+ (R00267, EC 1.1.1.42). Catalysed by isocitrate dehydrogenase: UM146_11635.
- NADP+ => NADPH. 6-Phospho-D-gluconate + NADP+ <=> D-Ribulose 5-phosphate + CO2 + NADPH + H+ (R01528, EC 1.1.1.44). Catalysed by 6-phosphogluconate dehydrogenase: UM146_06650.
- NADP+ => NADPH. beta-D-Glucose 6-phosphate + NADP+ <=> D-Glucono-1,5-lactone 6-phosphate + NADPH + H+ (R02736, EC 1.1.1.363, 1.1.1.49). Catalysed by glucose-6-phosphate 1-dehydrogenase: UM146_07895.
- L-Ornithine => Putrescine. L-Ornithine <=> Putrescine + CO2 (R00670, EC 4.1.1.17). Catalysed by ornithine decarboxylase: UM146_14105, UM146_01685.
- Putrescine => Spermidine. S-Adenosylmethioninamine + Putrescine <=> 5'-Methylthioadenosine + Spermidine (R01920, EC 2.5.1.16). Catalysed by spermidine synthase: UM146_23410.
- Cadaverine => Aminopropylcadaverine. S-Adenosylmethioninamine + Cadaverine <=> 5'-Methylthioadenosine + Aminopropylcadaverine (R08359, EC 2.5.1.16). Catalysed by spermidine synthase: UM146_23410.

Compounds on the reference map, across all species:
NADPH; NADP+; Acetyl-CoA; L-Glutamate; Glycine; Glutathione; Ascorbate; L-Ornithine; L-Cysteine; Glutathione disulfide; Putrescine; L-Amino acid; Spermidine; gamma-L-Glutamyl-L-cysteine; Spermine; RX; Cys-Gly; Cadaverine; 5-Oxoproline; Trypanothione; R-S-Glutathione; Trypanothione disulfide; Bis-gamma-glutamylcystine; (5-L-Glutamyl)-L-amino acid; Dehydroascorbate; S-Substituted L-cysteine; S-Substituted N-acetyl-L-cysteine; R-S-Cysteinylglycine; Glutathionylspermidine; Glutathionylspermine; Bis(glutathionyl)spermine; Bis(glutathionyl)spermine disulfide; Aminopropylcadaverine; Glutathionylaminopropylcadaverine; Homotrypanothione; Homotrypanothione disulfide; Tryparedoxin; Tryparedoxin disulfide

Modules complete in this genome:
- Glutathione biosynthesis, glutamate => glutathione (M00118)

Related pathways:
- Arginine biosynthesis; Alanine, aspartate and glutamate metabolism; Cysteine and methionine metabolism; Taurine and hypotaurine metabolism; Cyanoamino acid metabolism
